De Novo Triacylglycerol Biosynthesis TG(a-25:0/a-13:0/i-20:0) (SMP0110811, PW111854)

Organism: Bos taurus
Category: Metabolic
Propagated by homology from PW040041

Summary:
A triglyceride (TG, triacylglycerol, TAG, or triacylglyceride) is an ester derived from glycerol and three fatty acids. Triglycerides are the main constituents of body fat in humans and other animals, as well as vegetable fat. They are also present in the blood to enable the bidirectional transference of adipose fat and blood glucose from the liver, and are a major component of human skin oils (Wikipedia). De novo biosynthesis of triglycerides is also known as the phosphatidic acid pathway, and it is mainly associated with the liver and adipose tissue. All membrane-localized enzymes are coloured dark green in the image. First, dihydroxyacetone phosphate (or glycerone phosphate) from glycolysis is used by the cytosolic enzyme glycerol-3-phosphate dehydrogenase [NAD(+)] to synthesize sn-glycerol 3-phosphate. Second, the mitochondrial outer membrane enzyme glycerol-3-phosphate acyltransferase esterifies an acyl-group to the sn-1 position of sn-glycerol 3-phosphate to form 1-acyl-sn-glycerol 3-phosphate (lysophosphatidic acid or LPA). The next three steps are localized to the endoplasmic reticulum membrane. The enzyme 1-acyl-sn-glycerol-3-phosphate acyltransferase converts LPA into phosphatidic acid (1,2-diacyl-sn-glycerol 3-phosphate) by esterifying an acyl-group to the sn-2 position of the glycerol backbone. Next, magnesium-dependent phosphatidate phosphatase catalyzes the conversion of phosphatidic acid into diacylglycerol. Last, the enzyme diacylglycerol O-acyltransferase synthesizes triacylglycerol from diacylglycerol and a fatty acyl-CoA.

Reactions and transport:
1. NADH + Dihydroxyacetone phosphate + Hydrogen Ion => NAD + Glycerol 3-phosphate; catalysed by Glycerol-3-phosphate dehydrogenase [NAD(+)], cytoplasmic (GPD1)
2. Anteisopentacosanoyl-CoA + Glycerol 3-phosphate => Coenzyme A + LPA(a-25:0/0:0); catalysed by Dihydroxyacetone phosphate acyltransferase (GNPAT)
3. Transport: LPA(a-25:0/0:0) [Mitochondrial Outer Membrane] => LPA(a-25:0/0:0) [Endoplasmic Reticulum Membrane]
4. LPA(a-25:0/0:0) + Anteisotridecanoyl-CoA => Coenzyme A + PA(a-25:0/a-13:0); catalysed by 1-acyl-sn-glycerol-3-phosphate acyltransferase alpha (AGPAT1)
5. PA(a-25:0/a-13:0) + Water => DG(a-25:0/a-13:0/0:0) + Phosphate; catalysed by Lipin 1 (LPIN1)
6. Isoeicosanoyl-CoA + DG(a-25:0/a-13:0/0:0) => Coenzyme A + TG(a-25:0/a-13:0/i-20:0); catalysed by Diacylglycerol O-acyltransferase 1 (DGAT1)

Linked pathways:
Glycolysis via Dihydroxyacetone phosphate

Proteins:
Glycerol-3-phosphate dehydrogenase [NAD(+)], cytoplasmic (GPD1, Q5EA88); Dihydroxyacetone phosphate acyltransferase (GNPAT, A4IF87); Lipin 1 (LPIN1, E1BPE8); Diacylglycerol O-acyltransferase 1 (DGAT1, Q8MK44); 1-acyl-sn-glycerol-3-phosphate acyltransferase alpha (AGPAT1, Q95JH2)

Metabolites:
Anteisopentacosanoyl-CoA; Anteisotridecanoyl-CoA; Coenzyme A; DG(a-25:0/a-13:0/0:0); Dihydroxyacetone phosphate; Glycerol 3-phosphate; Hydrogen Ion; Isoeicosanoyl-CoA; LPA(a-25:0/0:0); NAD; NADH; PA(a-25:0/a-13:0); Phosphate; TG(a-25:0/a-13:0/i-20:0); Water

References:
PMID 8944226